One subsystem of Path2Models BMID000000142628, a genome-scale metabolic model of Helicobacter pylori 83: 1 reaction and 1 gene.
The model assigns no subsystems; reactions are grouped by the KEGG pathway of their KEGG reaction, so a group may be only a fragment of its pathway. Arrows are two-way because the pipeline did not curate directions.

1. delta2-isopentenyl-diphosphate:tRNA isopentenyltransferase, EC 2.5.1.75, 2.5.1.8
   Dimethylallyl diphosphate + polynucleotide ⇌ diphosphate(3-) + tRNA containing 6-isopentenyladenosine  (intracellular)
   Genes: HMPREF0462_1393

Subsystem: Zeatin biosynthesis